# Cardiolipin Biosynthesis CL(12:0/i-13:0/21:0/a-21:0) (SMP0193280)

Organism: Homo sapiens
Category: Metabolite Pathway / Metabolic

## Summary
Cardiolipin (CL) is an important component of the inner mitochondrial membrane where it constitutes about 20% of the total lipid composition. It is essential for the optimal function of numerous enzymes that are involved in mitochondrial energy metabolism (Wikipedia). Cardiolipin biosynthesis occurs mainly in the mitochondria, but there also exists an alternative synthesis route for CDP-diacylglycerol that takes place in the endoplasmic reticulum. This second route may supplement this pathway. All membrane-localized enzymes are coloured dark green in the image. First, dihydroxyacetone phosphate (or glycerone phosphate) from glycolysis is used by the cytosolic enzyme glycerol-3-phosphate dehydrogenase [NAD(+)] to synthesize sn-glycerol 3-phosphate. Second, the mitochondrial outer membrane enzyme glycerol-3-phosphate acyltransferase esterifies an acyl-group to the sn-1 position of sn-glycerol 3-phosphate to form 1-acyl-sn-glycerol 3-phosphate (lysophosphatidic acid or LPA). Third, the enzyme 1-acyl-sn-glycerol-3-phosphate acyltransferase converts LPA into phosphatidic acid (PA or 1,2-diacyl-sn-glycerol 3-phosphate) by esterifying an acyl-group to the sn-2 position of the glycerol backbone. PA is then transferred to the inner mitochondrial membrane to continue cardiolipin synthesis. Fourth, magnesium-dependent phosphatidate cytidylyltransferase catalyzes the conversion of PA into CDP-diacylglycerol. Fifth, CDP-diacylglycerol--glycerol-3-phosphate 3-phosphatidyltransferase synthesizes phosphatidylglycerophosphate (PGP). Sixth, phosphatidylglycerophosphatase and protein-tyrosine phosphatase dephosphorylates PGP to form phosphatidylglycerol (PG). Last, cardiolipin synthase catalyzes the synthesis of cardiolipin by transferring a phosphatidyl group from a second CDP-diacylglycerol to PG. It requires a divalent metal cation cofactor.

## References
PMID 16678169, PMID 21173190, PMID 22409430, PMID 18238778, PMID 16460752, PMID 24549054, PMID 7772607, PMID 14702039, PMID 17974005